Lactobacillus salivarius strain KLW005 (Tjmoutinho/Lactobacillus): Terpenoid backbone biosynthesis
Organism: Ligilactobacillus salivarius
8 reactions and 8 genes.
The model file names no subsystems; reactions are grouped by the subsystem or pathway that their identifiers have in BiGG, VMH, KEGG or MetaCyc, so a group may be only a fragment of its pathway.

1. ATP:(R)-mevalonate 5-phosphotransferase, EC 2.7.1.36
   ATP + Mevalonic acid <=> ADP + H+ + 5-phosphomevalonate  (cytosol)
   Genes: 1624_.SBML_DOT__peg_._473 or 1624_.SBML_DOT__peg_._1820

2. ATP:(R)-5-phosphomevalonate phosphotransferase, EC 2.7.4.2
   ATP + H+ + 5-phosphomevalonate <=> ADP + 5-diphosphomevalonate  (cytosol)
   Genes: 1624_.SBML_DOT__peg_._475

3. ATP:(R)-5-diphosphomevalonate carboxy-lyase (adding ATP; isopentenyl-diphosphate-forming), EC 4.1.1.33
   ATP + 5-diphosphomevalonate => ADP + Phosphate + CO2 + Isopentenyldiphosphate  (cytosol)
   Genes: 1624_.SBML_DOT__peg_._474

4. Isopentenyl-diphosphate delta3-delta2-isomerase, EC 5.3.3.2
   Isopentenyldiphosphate <=> DMAPP  (cytosol)
   Genes: 1624_.SBML_DOT__peg_._476

5. Dimethylallyl-diphosphate:isopentenyl-diphosphate, EC 2.5.1.1
   Isopentenyldiphosphate + DMAPP => PPi + H+ + Geranyldiphosphate  (cytosol)
   Genes: 1624_.SBML_DOT__peg_._858

6. Geranyl-diphosphate:isopentenyl-diphosphate geranyltrans-transferase, EC 2.5.1.10
   Isopentenyldiphosphate + Geranyldiphosphate => PPi + H+ + Farnesyldiphosphate  (cytosol)
   Genes: 1624_.SBML_DOT__peg_._858 or 1624_.SBML_DOT__peg_._858

7. Undecaprenyl diphosphate synthase, EC 2.5.1.31
   8 Isopentenyldiphosphate + Farnesyldiphosphate <=> 8 PPi + 8 H+ + Bactoprenyl diphosphate  (cytosol)
   Genes: 1624_.SBML_DOT__peg_._776

8. (R)-Mevalonate:NAD+ oxidoreductase (CoA-acetylating), EC 1.1.1.88
   2 NAD + CoA + Mevalonic acid <=> 2 NADH + 2 H+ + HMG-CoA  (cytosol)
   Genes: 1624_.SBML_DOT__peg_._1680